148942.549 (emmamglass/PATHGENN): Metabolism of xenobiotics by cytochrome P450
Organism: Streptococcus equi subsp. equi
20 reactions and 3 genes.
The model file names no subsystems; reactions are grouped by the subsystem or pathway that their identifiers have in BiGG, VMH, KEGG or MetaCyc, so a group may be only a fragment of its pathway.
Gene identifiers with a prefix, such as sar:SAR0971, appear to be sequence matches in KEGG and can belong to other species.

reaction | equation | compartment | EC | gene rule | PMID
rxn16246_c: glutathione-S-transferase | 2,3-Epoxyaflatoxin B1 + GSH <=> Aflatoxin B1exo-8,9-epoxide-GSH | cytosol | 2.5.1.18 | sar:SAR0971 | -
rxn04895_c: 1,1-Dichloroethylene-Epoxide:Glutathione S-(Chloroepoxyethyl)Transferase [2-(S-Glutathionyl)Acetyl-Chloride-Forming] | 2,2-Dichlorooxirane + GSH <=> 2-(S-Glutathionyl)acetyl chloride + Cl- + H+ | cytosol | 2.5.1.18 | sar:SAR0971 | -
rxn04903_c: Trichloroethene:Glutathione S-(1,2-Dichlorovinyl)Transferase | TCE + GSH <=> DCVG + H+ + Cl- | cytosol | 2.5.1.18 | sar:SAR0971 | -
rxn07181_c: 2-(S-Glutathionyl)Acetyl-Chloride:Glutathione 2-(S-Glutathionyl)Acetyltransferase | GSH + 2-(S-Glutathionyl)acetyl chloride <=> 2-(S-Glutathionyl)acetyl glutathione + H+ + Cl- | cytosol | 2.5.1.18 | sar:SAR0971 | -
rxn04896_c: Chloroacetyl-Chloride:Glutathione S-Chloroacetyltransferase | Chloroacetyl chloride + GSH <=> S-(2-Chloroacetyl)glutathione + H+ + Cl- | cytosol | 2.5.1.18 | sar:SAR0971 | -
rxn04832_c: 1-Nitro-5-Hydroxy-6-Glutathionyl-5,6-Dihydronaphthalene Glutathione-Lyase (Epoxide-Forming) | 1-Nitronaphthalene-5,6-oxide + GSH <=> 1-Nitro-5-hydroxy-6-glutathionyl-5,6-dihydronaphthalene | cytosol | 2.5.1.18 | sar:SAR0971 | -
rxn04830_c: 1-Nitro-7-Hydroxy-8-Glutathionyl-7,8-Dihydronaphthalene Glutathione-Lyase (Epoxide-Forming) | 1-Nitronaphthalene-7,8-oxide + GSH <=> 1-Nitro-7-hydroxy-8-glutathionyl-7,8-dihydronaphthalene | cytosol | 2.5.1.18 | sar:SAR0971 | -
rxn04873_c: 2,3-Dihydro-2-S-Glutathionyl-3-Hydroxy Bromobenzene Glutathione-Lyase (Epoxide-Forming) | Bromobenzene-2,3-oxide + GSH <=> 2,3-Dihydro-2-S-glutathionyl-3-hydroxy bromobenzene | cytosol | 2.5.1.18 | sar:SAR0971 | -
rxn15652_c: 7,8-dihydro-7-hydroxy-8-S-glutathionyl-benzo[a]pyrene hydrolase | Benzo[a]pyrene-cis-7,8-dihydrodiol + GSH <=> 7,8-Dihydro-7-hydroxy-8-S-glutathionyl-benzo[a]pyrene + H2O | cytosol | 2.5.1.18 | sar:SAR0971 | -
rxn04811_c: (1S)-Hydroxy-(2S)-Glutathionyl-1,2-Dihydronaphthalene Glutathione-Lyase (Epoxide-Forming) | (1S,2R)-Naphthalene epoxide + GSH <=> (1S)-Hydroxy-(2S)-glutathionyl-1,2-dihydronaphthalene | cytosol | 2.5.1.18 | sar:SAR0971 | -
rxn04894_c: S-(2,2-Dichloro-1-Hydroxy)Ethyl-Glutathione 2,2-Dichloroacetaldehyde-Lyase (Glutathione-Forming) | 2,2-Dichloroacetaldehyde + GSH <=> S-(2,2-Dichloro-1-hydroxy)ethyl glutathione | cytosol | 2.5.1.18 | sar:SAR0971 | -
rxn04886_c: 4,5-Dihydro-4-Hydroxy-5-S-Glutathionyl-Benzo[A]Pyrene Glutathione-Lyase (Epoxide-Forming) | Benzo[a]pyrene-4,5-oxide + GSH <=> 4,5-Dihydro-4-hydroxy-5-S-glutathionyl-benzo[a]pyrene | cytosol | 2.5.1.18 | sar:SAR0971 | -
rxn31883_c: 2-Bromoacetaldehyde:Glutathione S-(Formylmethyl)Transferase | 2-Bromoacetaldehyde + GSH <=> HBr + S-(Formylmethyl)glutathione + H+ | cytosol | 2.5.1.18 | sar:SAR0971 | -
rxn32152_c: 1,2-Dibromoethane:Glutathione Ethylenetransferase | 1,2-Dibromoethane + GSH <=> Glutathione episulfonium ion + H+ + 2 HBr | cytosol | 2.5.1.18 | sar:SAR0971 | -
rxn04810_c: (1R)-Glutathionyl-(2R)-Hydroxy-1,2-Dihydronaphthalene Glutathione-Lyase (Epoxide-Forming) | GSH + (1S,2R)-Naphthalene epoxide <=> (1R)-Glutathionyl-(2R)-hydroxy-1,2-dihydronaphthalene | cytosol | 2.5.1.18 | sar:SAR0971 | -
rxn04872_c: 3,4-Dihydro-3-Hydroxy-4-S-Glutathionyl Bromobenzene Glutathione-Lyase (Epoxide-Forming) | Bromobenzene-3,4-oxide + GSH <=> 3,4-Dihydro-3-hydroxy-4-S-glutathionyl bromobenzene | cytosol | 2.5.1.18 | sar:SAR0971 | -
rxn04833_c: 1-Nitro-5-Glutathionyl-6-Hydroxy-5,6-Dihydronaphthalene Glutathione-Lyase (Epoxide-Forming) | GSH + 1-Nitronaphthalene-5,6-oxide <=> 1-Nitro-5-glutathionyl-6-hydroxy-5,6-dihydronaphthalene | cytosol | 2.5.1.18 | sar:SAR0971 | -
rxn04809_c: (1R)-Hydroxy-(2R)-Glutathionyl-1,2-Dihydronaphthalene Glutathione-Lyase (Epoxide-Forming) | (1R,2S)-Naphthalene epoxide + GSH <=> (1R)-Hydroxy-(2R)-glutathionyl-1,2-dihydronaphthalene | cytosol | 2.5.1.18 | sar:SAR0971 | -
rxn04831_c: 1-Nitro-7-Glutathionyl-8-Hydroxy-7,8-Dihydronaphthalene Glutathione-Lyase (Epoxide-Forming) | GSH + 1-Nitronaphthalene-7,8-oxide <=> 1-Nitro-7-glutathionyl-8-hydroxy-7,8-dihydronaphthalene | cytosol | 2.5.1.18 | sar:SAR0971 | -
rxn32682_c: Trichloroethanol:NAD+ oxidoreductase | Chloral hydrate + NADH + H+ <=> Trichloroethanol + H2O + NAD | cytosol | 1.1.1.1 | sez:Sez_0046 or std:SPPN_10495 | -

Genes: sar:SAR0971, sez:Sez_0046, std:SPPN_10495